One subsystem of Path2Models BMID000000141507, a genome-scale metabolic model of Sulfolobus islandicus (strain M.16.4 / Kamchatka #3): 1 reaction and 2 genes.
The model assigns no subsystems; reactions are grouped by the KEGG pathway of their KEGG reaction, so a group may be only a fragment of its pathway. Arrows are two-way because the pipeline did not curate directions.

- sedoheptulose 7-phosphate(2-) + 1-deoxy-1-imino-D-erythrose 4-phosphate ⇌ 3-amino-3-deoxy-D-fructose 6-phosphate + D-ribose 5-phosphate in the intracellular. sedoheptulose-7-phosphate:D-glyceraldehyde-3-phosphate glycolaldehydetransferase (EC 2.2.1.-, 2.2.1.1), encoded by M164_RS09215 [M164_1848] or M164_RS09220 [M164_1849].

Subsystem: Biosynthesis of ansamycins